One subsystem of Generated from BioCyc Pathway/Genome Database (bernardnguyen/RetSynth), a genome-scale metabolic model of an organism or community that the file does not name: 3 reactions and 1 gene.

- H+ + 1D-myo-inositol 3-monophosphate + CTP => CDP-1L-myo-inositol + diphosphate in the CCO-CYTOSOL. 1L-myo-inositol 1-phosphate cytidylyltransferase (EC 2.7.7.74), encoded by AF0263.
- CDP-1L-myo-inositol + 1D-myo-inositol 3-monophosphate => H+ + CMP + bis(1L-myo-inositol) 3,1'-phosphate 1-phosphate in the CCO-CYTOSOL. CDP-1L-myo-inositol:1L-myo-inositol 1-phosphate myo-inositolphosphotransferase (EC 2.7.8.34), encoded by AF0263.
- bis(1L-myo-inositol) 3,1'-phosphate 1-phosphate + H2O => L,L-di-myo-inositol 1,3'-phosphate + phosphate in the CCO-CYTOSOL. RXN-11880, no gene assigned.

Subsystem: di-myo-inositol phosphate biosynthesis